Tyrosine, Tryptophan, and Phenylalanine Metabolism in Escherichia coli (genome 562.13960)
Subsystem of BiGGr 562_13960, a genome-scale metabolic model of Escherichia coli (genome 562.13960). It holds 24 reactions and 24 genes.
The model file names no subsystems; reactions are grouped by the subsystem or pathway that their identifiers have in BiGG, VMH, KEGG or MetaCyc, so a group may be only a fragment of its pathway.

- D-erythrose 4-phosphate(2-) + H2O + phosphonatoenolpyruvate -> 7-phospho-2-dehydro-3-deoxy-D-arabino-heptonate + phosphate in the cytosol. 3-deoxy-D-arabino-heptulosonate 7-phosphate synthetase (EC 2.5.1.54), encoded by JNBFECAK_02597 or JNBFECAK_00746 or JNBFECAK_01710.
- 7-phospho-2-dehydro-3-deoxy-D-arabino-heptonate -> 3-dehydroquinate + phosphate in the cytosol. 3-dehydroquinate synthase (EC 4.2.3.4), encoded by JNBFECAK_03373.
- 3-dehydroquinate -> 3-dehydroshikimate + H2O in the cytosol. 3-dehydroquinate dehydratase, irreversible (EC 4.2.1.10), encoded by JNBFECAK_01698.
- 3-dehydroshikimate + hydron + NADPH(4-) <-> NADP(3-) + shikimate in the cytosol. shikimate dehydrogenase (EC 1.1.1.25, 1.1.1.282), encoded by JNBFECAK_03265 or JNBFECAK_01697.
- NADP(3-) + (-)-quinic acid -> 3-dehydroquinate + 2 hydron + NADPH(4-) in the cytosol. Quinate dehydrogenase (NADP), encoded by JNBFECAK_01697.
- 1-(2-carboxylatophenylamino)-1-deoxy-D-ribulose 5-phosphate(3-) + hydron -> (1S,2R)-1-C-(indol-3-yl)glycerol 3-phosphate(2-) + CO2 + H2O in the cytosol. indole-3-glycerol-phosphate synthase (EC 4.1.1.48), encoded by JNBFECAK_01289.
- (1S,2R)-1-C-(indol-3-yl)glycerol 3-phosphate(2-) -> glyceraldehyde 3-phosphate(2-) + 3H-indole in the cytosol. tryptophan synthase (indoleglycerol phosphate) (EC 4.1.2.8, 4.2.1.20), encoded by JNBFECAK_01287 and JNBFECAK_01288.
- H2O + L-tryptophan zwitterion <-> 3H-indole + ammonium + pyruvate in the cytosol. Tryptophanase (L-tryptophan) (EC 4.1.99.1), encoded by JNBFECAK_03702.
- 3H-indole + L-serine -> H2O + L-tryptophan zwitterion in the cytosol. tryptophan synthase (indole) (EC 4.2.1.122, 4.2.1.20), encoded by JNBFECAK_01287 and JNBFECAK_01288.
- (1S,2R)-1-C-(indol-3-yl)glycerol 3-phosphate(2-) + L-serine -> glyceraldehyde 3-phosphate(2-) + H2O + L-tryptophan zwitterion in the cytosol. tryptophan synthase (indoleglycerol phosphate) (EC 4.2.1.20), encoded by JNBFECAK_01287 and JNBFECAK_01288.
- hydron + prephenate(2-) -> CO2 + H2O + keto-phenylpyruvate in the cytosol. prephenate dehydratase (EC 4.2.1.51, 4.2.1.91), encoded by JNBFECAK_02595.
- 2-oxoglutarate(2-) + L-phenylalanine zwitterion <-> L-glutamate(1-) + keto-phenylpyruvate in the cytosol. phenylalanine transaminase (EC 2.6.1.1, 2.6.1.5, 2.6.1.57), encoded by JNBFECAK_04050 or JNBFECAK_00978 or JNBFECAK_03763.
- 2-oxoglutarate(2-) + L-tyrosine <-> 3-(4-hydroxyphenyl)pyruvate + L-glutamate(1-) in the cytosol. tyrosine transaminase (EC 2.6.1.1, 2.6.1.5, 2.6.1.57), encoded by JNBFECAK_04050 or JNBFECAK_00978 or JNBFECAK_03763.
- ATP(4-) + shikimate -> ADP(3-) + hydron + 3-phosphonatoshikimate(3-) in the cytosol. shikimate kinase (EC 2.7.1.71), encoded by JNBFECAK_03374 or JNBFECAK_00386.
- phosphonatoenolpyruvate + 3-phosphonatoshikimate(3-) <-> 5-O-(1-carboxylatovinyl)-3-phosphonatoshikimate + phosphate in the cytosol. 3-phosphoshikimate 1-carboxyvinyltransferase (EC 2.5.1.19), encoded by JNBFECAK_00958.
- 5-O-(1-carboxylatovinyl)-3-phosphonatoshikimate -> chorismate(2-) + phosphate in the cytosol. chorismate synthase (EC 4.2.3.5), encoded by JNBFECAK_02332.
- chorismate(2-) + L-glutamine -> anthranilate + L-glutamate(1-) + hydron + pyruvate in the cytosol. anthranilate synthase (EC 4.1.3.27), encoded by JNBFECAK_01290 and JNBFECAK_01291.
- anthranilate + 5-O-phosphonato-alpha-D-ribofuranosyl diphosphate(5-) -> diphosphate(3-) + N-(5-phosphonato-beta-D-ribosyl)anthranilate in the cytosol. anthranilate phosphoribosyltransferase (EC 2.4.2.18), encoded by JNBFECAK_01290.
- N-(5-phosphonato-beta-D-ribosyl)anthranilate -> 1-(2-carboxylatophenylamino)-1-deoxy-D-ribulose 5-phosphate(3-) in the cytosol. phosphoribosylanthranilate isomerase (irreversible) (EC 5.3.1.24), encoded by JNBFECAK_01289.
- acetyl-CoA(4-) + anthranilate -> N-acetylanthranilate + coenzyme A(4-) in the cytosol. acetyl-CoA:anthranilate acetyltransferase, encoded by JNBFECAK_01464.
- chorismate(2-) -> prephenate(2-) in the cytosol. chorismate mutase (EC 5.4.99.5), encoded by JNBFECAK_02595 or JNBFECAK_02596.
- NAD(1-) + prephenate(2-) -> 3-(4-hydroxyphenyl)pyruvate + CO2 + NADH(2-) in the cytosol. prephenate dehydrogenase (EC 1.3.1.12), encoded by JNBFECAK_02596.
- H2O + O(4)-phosphonatotyrosine(2-) -> phosphate + L-tyrosine in the periplasm. phospho-L-tyrosine phosphatase (periplasmic), encoded by JNBFECAK_04052.
- NAD(1-) + (-)-quinic acid -> 3-dehydroquinate + 2 hydron + NADH(2-) in the cytosol. Quinate dehydrogenase (EC 1.1.1.24, 1.1.1.282), encoded by JNBFECAK_01697.

Genes: JNBFECAK_03265, JNBFECAK_01697, JNBFECAK_03702, JNBFECAK_01287, JNBFECAK_01288, JNBFECAK_00958, JNBFECAK_01290, JNBFECAK_01291, JNBFECAK_02595, JNBFECAK_02596, JNBFECAK_02332, JNBFECAK_01289, JNBFECAK_01698, JNBFECAK_02597, JNBFECAK_00746, JNBFECAK_01710, JNBFECAK_04050, JNBFECAK_00978, JNBFECAK_03763, JNBFECAK_01464, JNBFECAK_04052, JNBFECAK_03374, JNBFECAK_00386, JNBFECAK_03373